One subsystem of 1750.7 (emmamglass/ProbioticsAndWomensHealth), a genome-scale metabolic model of Arachnia propionica: 5 reactions and 2 genes.
The model file names no subsystems; reactions are grouped by the subsystem or pathway that their identifiers have in BiGG, VMH, KEGG or MetaCyc, so a group may be only a fragment of its pathway.
Gene identifiers with a prefix, such as lgl:AO203_08880, appear to be sequence matches in KEGG and can belong to other species.

reaction | equation | compartment | EC | gene rule | PMID
4-carboxymethylenebut-2-en-4-olide lactonohydrolase | trans-4-Carboxymethylenebut-2-en-4-olide + H2O <=> Maleylacetate + H+ | cytosol | 3.1.1.45 | lgl:AO203_08880 or dpg:DESPIGER_0862 | -
4-Carboxymethylenebut-2-en-4-olide lactonohydrolase | 4-Carboxymethylenebut-2-en-4-olide + H2O <=> H+ + Maleylacetate | cytosol | 3.1.1.45 | lgl:AO203_08880 or dpg:DESPIGER_0862 | -
4-carboxymethylenebut-2-en-4-olide lactonohydrolase | 2,5-Dichloro-carboxymethylenebut-2-en-4-olide + H2O => 2,5-Dichloro-4-oxohex-2-enedioate + H+ | cytosol | 3.1.1.45 | lgl:AO203_08880 or dpg:DESPIGER_0862 | -
2,3,5-trichlorodienelactone lactonohydrolase | 2,3,5-Trichlorodienelactone + H2O => 2,3,5-Trichloromaleylacetate + H+ | cytosol | 3.1.1.45 | lgl:AO203_08880 or dpg:DESPIGER_0862 | -
Protoanemonin lactonohydrolase | Protoanemonin + H2O <=> cis-Acetylacrylate + H+ | cytosol | 3.1.1.45 | lgl:AO203_08880 or dpg:DESPIGER_0862 | -

Subsystem: Chlorocyclohexane and chlorobenzene degradation